glycolysis III (from glucose) in Nostoc punctiforme
Subsystem of Nostoc-punctiforme (paromita98/RECONSTRUCTION-OF-GENOME-SCALE-METABOLIC-MODEL), a genome-scale metabolic model of Nostoc punctiforme. It holds 42 reactions and 11 genes.

1. ATP:D-glucose 6-phosphotransferase (rxn00216_c0), EC 2.7.1.1, 2.7.1.2
   D-Glucose + ATP -> H+ + ADP + D-glucose-6-phosphate  (cytosol)

2. D-glucose-6-phosphate aldose-ketose-isomerase (rxn00558_c0), EC 5.3.1.9
   D-glucose-6-phosphate <-> D-fructose-6-phosphate  (cytosol)
   Genes: NC_010628_1_4940007_4941527

3. ATP:D-fructose-6-phosphate 1-phosphotransferase (rxn00545_c0), EC 2.7.1.11
   ATP + D-fructose-6-phosphate -> H+ + ADP + D-fructose-1,6-bisphosphate  (cytosol)
   Genes: NC_010628_1_584305_583232

4. D-fructose-1,6-bisphosphate D-glyceraldehyde-3-phosphate-lyase (glycerone-phosphate-forming) (rxn00786_c0), EC 4.1.2.13, 4.1.2.7
   D-fructose-1,6-bisphosphate <-> Glycerone-phosphate + Glyceraldehyde3-phosphate  (cytosol)
   Genes: NC_010628_1_244883_243828

5. D-glyceraldehyde-3-phosphate aldose-ketose-isomerase (rxn00747_c0), EC 5.3.1.1
   Glyceraldehyde3-phosphate <-> Glycerone-phosphate  (cytosol)
   Genes: NC_010628_1_5411038_5410319

6. Sedoheptulose 1,7-bisphosphate D-glyceraldehyde-3-phosphate-lyase (rxn01334_c0), EC 4.1.2.13, 4.1.2.7
   Sedoheptulose 1,7-bisphosphate <-> Glycerone-phosphate + D-Erythrose4-phosphate  (cytosol)
   Genes: NC_010628_1_244883_243828

7. D-Fructose 1-phosphate D-glyceraldehyde-3-phosphate-lyase (rxn01870_c0), EC 4.1.2.13, 4.1.2.7
   D-fructose-1-phosphate <-> Glycerone-phosphate + D-Glyceraldehyde  (cytosol)
   Genes: NC_010628_1_244883_243828

8. beta-D-fructose-1,6-bisphosphate D-glyceraldehyde-3-phosphate-lyase (glycerone-phosphate-forming) (rxn15116_c0), EC 4.1.2.13, 4.1.2.7
   1,6-di-O-phosphonato-beta-D-fructofuranose <-> Glycerone-phosphate + Glyceraldehyde3-phosphate  (cytosol)
   Genes: NC_010628_1_244883_243828

9. D-Glyceraldehyde-3-phosphate:NAD+ oxidoreductase(phosphorylating) (rxn00781_c0), EC 1.2.1.12
   Phosphate + NAD + Glyceraldehyde3-phosphate <-> H+ + NADH + 1,3-Bisphospho-D-glycerate  (cytosol)
   Genes: NC_010628_1_49424_48399 or NC_010628_1_544613_543624

10. ATP:3-phospho-D-glycerate 1-phosphotransferase (rxn01100_c0), EC 2.7.2.3
   3-Phosphoglycerate + ATP <-> ADP + 1,3-Bisphospho-D-glycerate  (cytosol)
   Genes: NC_010628_1_7333375_7334535

11. CTP:D-fructose-6-phosphate 1-phosphotransferase (rxn00554_c0), EC 2.7.1.11
   CTP + D-fructose-6-phosphate -> H+ + CDP + D-fructose-1,6-bisphosphate  (cytosol)
   Genes: NC_010628_1_584305_583232

12. CTP:pyruvate 2-O-phosphotransferase (rxn00411_c0), EC 2.7.1.40
   H+ + Phosphoenolpyruvate + CDP -> Pyruvate + CTP  (cytosol)
   Genes: NC_010628_1_48087_46675 or NC_010628_1_5362188_5363921

13. CTP:Sedoheptulose 7-phosphate 1-phosphotransferase (rxn01346_c0), EC 2.7.1.11
   CTP + Sedoheptulose7-phosphate -> H+ + CDP + Sedoheptulose 1,7-bisphosphate  (cytosol)
   Genes: NC_010628_1_584305_583232

14. CTP:D-Tagatose 6-phosphate 1-phosphotransferase (rxn02315_c0), EC 2.7.1.11
   CTP + D-Tagatose 6-phosphate -> H+ + CDP + D-Tagatose 1,6-biphosphate  (cytosol)
   Genes: NC_010628_1_584305_583232

15. CTP:D-fructose-6-phosphate 1-phosphotransferase (rxn15063_c0), EC 2.7.1.11
   CTP + 6-O-phosphonato-beta-D-fructofuranose -> H+ + CDP + 1,6-di-O-phosphonato-beta-D-fructofuranose  (cytosol)
   Genes: NC_010628_1_584305_583232

16. UTP:D-fructose-6-phosphate 1-phosphotransferase (rxn00556_c0), EC 2.7.1.11
   UTP + D-fructose-6-phosphate -> H+ + UDP + D-fructose-1,6-bisphosphate  (cytosol)
   Genes: NC_010628_1_584305_583232

17. ITP:D-fructose-6-phosphate 1-phosphotransferase (rxn00557_c0), EC 2.7.1.11
   ITP + D-fructose-6-phosphate -> H+ + IDP + D-fructose-1,6-bisphosphate  (cytosol)
   Genes: NC_010628_1_584305_583232

18. ITP:pyruvate 2-O-phosphotransferase (rxn00517_c0), EC 2.7.1.40
   H+ + Phosphoenolpyruvate + IDP -> Pyruvate + ITP  (cytosol)
   Genes: NC_010628_1_48087_46675 or NC_010628_1_5362188_5363921

19. ITP:Sedoheptulose 7-phosphate 1-phosphotransferase (rxn01348_c0), EC 2.7.1.11
   ITP + Sedoheptulose7-phosphate -> H+ + IDP + Sedoheptulose 1,7-bisphosphate  (cytosol)
   Genes: NC_010628_1_584305_583232

20. ITP:D-Tagatose 6-phosphate 1-phosphotransferase (rxn02317_c0), EC 2.7.1.11
   ITP + D-Tagatose 6-phosphate -> H+ + IDP + D-Tagatose 1,6-biphosphate  (cytosol)
   Genes: NC_010628_1_584305_583232

21. ITP:D-fructose-6-phosphate 1-phosphotransferase (rxn15066_c0), EC 2.7.1.11
   ITP + 6-O-phosphonato-beta-D-fructofuranose -> H+ + IDP + 1,6-di-O-phosphonato-beta-D-fructofuranose  (cytosol)
   Genes: NC_010628_1_584305_583232

22. beta-D-Glucose 6-phosphate ketol-isomerase (rxn02380_c0), EC 5.3.1.9
   beta-D-Glucose 6-phosphate <-> D-fructose-6-phosphate  (cytosol)
   Genes: NC_010628_1_4940007_4941527

23. alpha-D-Glucose 6-phosphate ketol-isomerase (rxn01977_c0), EC 5.3.1.9
   D-glucose-6-phosphate <-> beta-D-Glucose 6-phosphate  (cytosol)
   Genes: NC_010628_1_4940007_4941527

24. 2-phospho-D-glycerate hydro-lyase (phosphoenolpyruvate-forming) (rxn00459_c0), EC 4.2.1.11
   2-Phospho-D-glycerate <-> H2O + Phosphoenolpyruvate  (cytosol)
   Genes: NC_010628_1_4408911_4407643

25. ATP:pyruvate 2-O-phosphotransferase (rxn00148_c0), EC 2.7.1.40
   H+ + ADP + Phosphoenolpyruvate -> Pyruvate + ATP  (cytosol)
   Genes: NC_010628_1_48087_46675 or NC_010628_1_5362188_5363921

26. GTP:pyruvate 2-O-phosphotransferase (rxn00304_c0), EC 2.7.1.40
   H+ + Phosphoenolpyruvate + GDP -> Pyruvate + GTP  (cytosol)
   Genes: NC_010628_1_48087_46675 or NC_010628_1_5362188_5363921

27. UTP:pyruvate 2-O-phosphotransferase (rxn00460_c0), EC 2.7.1.40
   H+ + UDP + Phosphoenolpyruvate -> Pyruvate + UTP  (cytosol)
   Genes: NC_010628_1_48087_46675 or NC_010628_1_5362188_5363921

28. UTP:Sedoheptulose 7-phosphate 1-phosphotransferase (rxn01347_c0), EC 2.7.1.11
   UTP + Sedoheptulose7-phosphate -> H+ + UDP + Sedoheptulose 1,7-bisphosphate  (cytosol)
   Genes: NC_010628_1_584305_583232

29. UTP:D-Tagatose 6-phosphate 1-phosphotransferase (rxn02316_c0), EC 2.7.1.11
   UTP + D-Tagatose 6-phosphate -> H+ + UDP + D-Tagatose 1,6-biphosphate  (cytosol)
   Genes: NC_010628_1_584305_583232

30. UTP:D-fructose-6-phosphate 1-phosphotransferase (rxn15065_c0), EC 2.7.1.11
   UTP + 6-O-phosphonato-beta-D-fructofuranose -> H+ + UDP + 1,6-di-O-phosphonato-beta-D-fructofuranose  (cytosol)
   Genes: NC_010628_1_584305_583232

31. dATP:pyruvate 2-O-phosphotransferase (rxn00840_c0), EC 2.7.1.40
   H+ + Phosphoenolpyruvate + dADP -> Pyruvate + dATP  (cytosol)
   Genes: NC_010628_1_48087_46675 or NC_010628_1_5362188_5363921

32. dGTP:pyruvate 2-O-phosphotransferase (rxn01354_c0), EC 2.7.1.40
   H+ + Phosphoenolpyruvate + dGDP -> Pyruvate + dGTP  (cytosol)
   Genes: NC_010628_1_48087_46675 or NC_010628_1_5362188_5363921

33. NTP:pyruvate O2-phosphotransferase (rxn01667_c0), EC 2.7.1.40
   H+ + Phosphoenolpyruvate + NDP -> Pyruvate + NTP  (cytosol)
   Genes: NC_010628_1_48087_46675 or NC_010628_1_5362188_5363921

34. 2,3-bisphospho-D-glycerate 2-phosphohydrolase (rxn01104_c0), EC 5.4.2.11, 3.1.3.13
   H2O + DPG -> Phosphate + 2 H+ + 3-Phosphoglycerate  (cytosol)

35. 2-Phospho-D-glycerate 2,3-phosphomutase (rxn01106_c0), EC 5.4.2.12
   2-Phospho-D-glycerate <-> 3-Phosphoglycerate  (cytosol)
   Genes: NC_010628_1_5442279_5440747

36. ATP:beta-D-glucose 6-phosphotransferase (rxn01169_c0), EC 2.7.1.1, 2.7.1.2
   ATP + beta-D-Glucose -> H+ + ADP + beta-D-Glucose 6-phosphate  (cytosol)

37. ATP:Sedoheptulose 7-phosphate 1-phosphotransferase (rxn01343_c0), EC 2.7.1.11
   ATP + Sedoheptulose7-phosphate -> H+ + ADP + Sedoheptulose 1,7-bisphosphate  (cytosol)
   Genes: NC_010628_1_584305_583232

38. ATP:D-tagatose-6-phosphate 1-phosphotransferase (rxn02314_c0), EC 2.7.1.11
   ATP + D-Tagatose 6-phosphate -> H+ + ADP + D-Tagatose 1,6-biphosphate  (cytosol)
   Genes: NC_010628_1_584305_583232

39. 3-Phospho-D-erythronate hydro-lyase (rxn02936_c0), EC 4.2.1.11
   3-Phospho-D-erythronate <-> H2O + Phosphoenol-4-deoxy-3-tetrulosonate  (cytosol)
   Genes: NC_010628_1_4408911_4407643

40. ATP:alpha-D-glucose 6-phosphotransferase (rxn15249_c0), EC 2.7.1.1, 2.7.1.2
   ATP + ALPHA-D-GLUCOSE -> H+ + ADP + 6-O-phosphonato-alpha-D-glucopyranose  (cytosol)

41. alpha-D-Glucose 6-phosphate ketol-isomerase (rxn15364_c0), EC 5.3.1.9
   6-O-phosphonato-alpha-D-glucopyranose <-> 6-O-phosphonato-beta-D-fructofuranose  (cytosol)
   Genes: NC_010628_1_4940007_4941527

42. ATP:D-fructose-6-phosphate 1-phosphotransferase (rxn15493_c0), EC 2.7.1.11
   ATP + 6-O-phosphonato-beta-D-fructofuranose -> H+ + ADP + 1,6-di-O-phosphonato-beta-D-fructofuranose  (cytosol)
   Genes: NC_010628_1_584305_583232